Urea cycle in Aeromonas veronii AMC35
Subsystem of AGORA2 Aeromonas veronii AMC35, a genome-scale metabolic model of Aeromonas veronii AMC35, version 2.01. It holds 8 reactions and 14 genes.

1. N-acetylglutamate synthase, EC 2.3.1.1
   Acetyl-CoA + L-glutamate -> N-acetyl-L-glutamate(2-) + CoA + H+  (cytosol)
   Genes: 1073385.3.2920_1.peg

2. Acetylornithine deacetylase, reversible, EC 3.5.1.14, 3.5.1.16
   N(2)-acetyl-L-ornithine + H2O <-> Acetate + Ornithine  (cytosol)
   Genes: 1073385.3.1617_14.peg or 1073385.3.3504_8_10.peg or 1073385.3.3504_8_10.peg

3. Glycine Amidinotransferase, Cytosolic, EC 2.1.4.1
   L-arginine + Glycine <-> guanidinoacetic acid + Ornithine  (cytosol)
   Genes: HMPREF1170_RS09310 or WP_005358707.1 or HMPREF1170_RS07195

4. ornithine carbamoyltransferase, EC 2.1.3.3
   Carbamoyl phosphate + Ornithine <-> L-citrulline + H+ + phosphate  (cytosol)
   Genes: 1073385.3.59_21.peg or 1073385.3.689_21.peg

5. Ornithine Decarboxylase, EC 4.1.1.17
   H+ + Ornithine -> CO2 + Putrescine  (cytosol)
   Genes: (WP_005358894.1 or HMPREF1170_RS03480) or (WP_005356696.1 or HMPREF1170_RS00830)

6. N-acetyl-g-glutamyl-phosphate reductase, EC 1.2.1.38
   2-acetamido-5-oxopentanoate + NADP+ + phosphate <-> N-acetyl-L-gamma-glutamyl phosphate(3-) + H+ + NADPH  (cytosol)
   Genes: 1073385.3.58_5.peg

7. L-Glutamate 5-Semialdehyde Dehydratase (Spontaneous)
   L-Glutamate 5-semialdehyde -> 1-Pyrroline-5-carboxylate + H2O + H+  (cytosol)

8. L-Glutamine:Pyruvate Aminotransferase, EC 2.6.1.15
   L-glutamine + Pyruvate -> 2-oxoglutaramate + L-alanine  (cytosol)
   Genes: WP_005359070.1